biphenyl degradation in an organism or community that the file does not name
Subsystem of output (mishakula-group/BioEMMA_article), a genome-scale metabolic model of an organism or community that the file does not name. It holds 6 reactions and 2 genes.

- H2O + 2,6-Dioxo-6-phenylhexa-3-enoate => H+ + Benzoate + Oxopent-4-enoate in the cytosol. 2,6-Dioxo-6-phenylhexa-3-enoate benzoylhydrolase (EC 3.7.1.8), encoded by GJPNBCKF_03368.
- NAD + cis-2,3-Dihydro-2,3-dihydroxybiphenyl <=> H+ + NADH + 3-Phenylcatechol in the cytosol. cis-3-phenylcyclohexa-3,5-diene-1,2-diol:NAD+ oxidoreductase (EC 1.3.1.56), encoded by GJPNBCKF_01260.
- NAD + cis-2,3-Dihydro-2,3-dihydroxy-4'-chlorobiphenyl <=> H+ + NADH + 2,3-Dihydroxy-4'-chlorobiphenyl in the cytosol. cis-2,3-dihydro-2,3-dihydroxy-4'-chlorobiphenyl:NAD+ oxidoreductase (EC 1.3.1.56), encoded by GJPNBCKF_01260.
- H2O + 2-Hydroxy-6-oxo-6-(4'-chlorophenyl)-hexa-2,4-dienoate => H+ + Oxopent-4-enoate + 4-Chlorobenzoate in the cytosol. 2-Hydroxy-6-oxo-6-(4'-chlorophenyl)-hexa-2,4-dienoate benzoylhydrolase (EC 3.7.1.8), encoded by GJPNBCKF_03368.
- H2O + 2-Hydroxy-6-oxo-6-(2-hydroxyphenyl)-hexa-2,4-dienoate => H+ + Oxopent-4-enoate + SALC in the cytosol. 2-hydroxy-6-oxo-6-(2-hydroxyphenyl)-hexa-2,4-dienoate benzoylhydrolase (EC 3.7.1.8), encoded by GJPNBCKF_03368.
- H2O + 2-Hydroxy-6-oxo-6-(2-hydroxyphenoxy)-hexa-2,4-dienoate <=> H+ + Catechol + 2-Hydroxymuconate in the cytosol. 2-hydroxy-6-oxo-6-(2-hydroxyphenoxy)-hexa-2,4-dienoate benzoylhydrolase (EC 3.7.1.8), encoded by GJPNBCKF_03368.

Genes: GJPNBCKF_03368, GJPNBCKF_01260